Aminoacyl-tRNA biosynthesis in Myxococcus stipitatus (strain DSM 14675 / JCM 12634 / Mx s8)
Subsystem of Path2Models BMID000000142476, a genome-scale metabolic model of Myxococcus stipitatus (strain DSM 14675 / JCM 12634 / Mx s8). It holds 25 reactions and 33 genes.
The model assigns no subsystems; reactions are grouped by the KEGG pathway of their KEGG reaction, so a group may be only a fragment of its pathway. Arrows are two-way because the pipeline did not curate directions.

reaction | equation | compartment | EC | gene rule | PMID
selenophosphate:L-seryl-tRNASec selenium transferase | H(+) + phosphate + L-selenocysteinyl-tRNA(Sec) <-> selenophosphate + L-seryl-tRNA(Sec) | intracellular | 2.9.1.1 | MYSTI_04587 | -
L-serine:tRNASec ligase (AMP-forming) | H(+) + ATP + L-serine + tRNA(Sec) <-> diphosphate(3-) + AMP + L-seryl-tRNA(Sec) | intracellular | 6.1.1.11 | MYSTI_02231 | -
L-glutamate:tRNA(Glu) ligase (AMP-forming) | ATP + L-glutamate + tRNA(Glu) <-> diphosphate(3-) + AMP + L-glutamyl-tRNA(Glu) | intracellular | 6.1.1.17, 6.1.1.24 | MYSTI_01293 or MYSTI_03078 | -
Glu-tRNA(Gln):L-glutamine amido-ligase(ADP-forming) | H2O + ATP + L-glutamine zwitterion + L-glutamyl-tRNA(Glu) <-> 2 H(+) + ADP + L-glutamate + Gln-tRNA(Gln) + phosphate | intracellular | 6.3.5.7 | MYSTI_01481 or MYSTI_01482 or MYSTI_01483 | -
L-Glutamine:tRNA(Gln) ligase (AMP-forming) | H(+) + diphosphate(3-) + AMP + Gln-tRNA(Gln) <-> ATP + L-glutamine zwitterion + tRNA(Gln) | intracellular | 6.1.1.18 | MYSTI_02732 | -
Asp-tRNA(Asn):L-glutamine amido-ligase (ADP-forming) | H2O + ATP + L-glutamine zwitterion + L-aspartyl-tRNA(Asn) <-> 2 H(+) + ADP + L-glutamate + Asn-tRNA(Asn) + phosphate | intracellular | 6.3.5.6 | MYSTI_01481 or MYSTI_01482 or MYSTI_01483 | -
L-Asparagine:tRNA(Asn) ligase (AMP-forming) | H(+) + diphosphate(3-) + AMP + Asn-tRNA(Asn) <-> L-asparagine zwitterion + ATP + tRNA(Asn) | intracellular | 6.1.1.22 | MYSTI_02650 | -
L-Isoleucine:tRNA(Ile) ligase (AMP-forming) | H(+) + diphosphate(3-) + AMP + L-isoleucyl-tRNA(Ile) <-> L-isoleucine zwitterion + ATP + tRNA(Ile) | intracellular | 6.1.1.5 | MYSTI_00373 or MYSTI_06805 | -
L-Histidine:tRNA(His) ligase (AMP-forming) | H(+) + diphosphate(3-) + AMP + L-histidyl-tRNA(His) <-> L-histidine zwitterion + ATP + tRNA(His) | intracellular | 6.1.1.21 | MYSTI_04210 | -
L-Phenylalanine:tRNA(Ala) ligase (AMP-forming) | H(+) + diphosphate(3-) + AMP + L-phenylalanyl-tRNA(Phe) <-> ATP + tRNA(Phe) + L-phenylalanine | intracellular | 6.1.1.20 | MYSTI_03348 or MYSTI_04356 or MYSTI_04357 | -
L-Arginine:tRNA(Arg) ligase (AMP-forming) | 2 H(+) + diphosphate(3-) + AMP + Arg-tRNA(Arg) <-> ATP + L-argininium(1+) + tRNA(Arg) | intracellular | 6.1.1.19 | MYSTI_04648 | -
L-Cysteine:tRNA(Cys) ligase (AMP-forming) | H(+) + ATP + L-cysteine zwitterion + tRNA(Cys) <-> diphosphate(3-) + AMP + L-cysteinyl-tRNA(Cys) | intracellular | 6.1.1.16 | MYSTI_03022 or MYSTI_06559 | -
glycine:tRNA(Gly) ligase (AMP-forming) | H(+) + diphosphate(3-) + AMP + glycyl-tRNA(Gly) <-> glycine + ATP + tRNA(Gly) | intracellular | 6.1.1.14 | MYSTI_03571 or MYSTI_03572 | -
L-Aspartate:tRNA(Asp) ligase (AMP-forming) | ATP + L-aspartate(1-) + tRNA(Asp) <-> diphosphate(3-) + AMP + L-aspartyl-tRNA(Asn) | intracellular | 6.1.1.12, 6.1.1.23 | MYSTI_05139 | -
L-Serine:tRNA(Ser) ligase (AMP-forming) | H(+) + diphosphate(3-) + AMP + L-seryl-tRNA(Ser) <-> ATP + L-serine + tRNA(Ser) | intracellular | 6.1.1.11 | MYSTI_02231 | -
L-Methionine:tRNAMet ligase (AMP-forming) | H(+) + diphosphate(3-) + AMP + Met-tRNA(Met) <-> ATP + L-methionine zwitterion + tRNA(Met) | intracellular | 6.1.1.10 | MYSTI_03227 | -
L-Valine:tRNAVal ligase (AMP-forming) | H(+) + diphosphate(3-) + AMP + L-valyl-tRNA(Val) <-> L-valine zwitterion + ATP + tRNA(Val) | intracellular | 6.1.1.9 | MYSTI_04946 | -
L-Alanine:tRNA(Ala) ligase (AMP-forming) | H(+) + diphosphate(3-) + AMP + Ala-tRNA(Ala) <-> ATP + L-alanine zwitterion + tRNA(Ala) | intracellular | 6.1.1.7 | MYSTI_06394 | -
L-Lysine:tRNALys ligase (AMP-forming) | H(+) + ATP + L-lysinium(1+) + MNXM95609 <-> diphosphate(3-) + AMP + L-lysyl-tRNA(Lys) | intracellular | 6.1.1.6 | MYSTI_05188 or MYSTI_06171 | -
L-Leucine:tRNA(Leu) ligase (AMP-forming) | H(+) + diphosphate(3-) + AMP + Leu-tRNA(Leu) <-> L-leucine zwitterion + ATP + tRNA(Leu) | intracellular | 6.1.1.4 | MYSTI_05203 | -
L-Threonine:tRNA(Thr) ligase (AMP-forming) | H(+) + diphosphate(3-) + AMP + L-threonyl-tRNA(Thr) <-> L-threonine zwitterion + ATP + tRNA(Thr) | intracellular | 6.1.1.3 | MYSTI_02722 or MYSTI_04360 | -
L-Tryptophan -tRNA(Trp) ligase (AMP-forming) | H(+) + diphosphate(3-) + AMP + L-tryptophyl-tRNA(Trp) <-> ATP + tRNA(Trp) + L-tryptophan zwitterion | intracellular | 6.1.1.2 | MYSTI_04068 | -
L-Tyrosine:tRNA(Tyr) ligase (AMP-forming) | H(+) + diphosphate(3-) + AMP + L-tyrosyl-tRNA(Tyr) <-> ATP + L-tyrosine zwitterion + tRNA(Tyr) | intracellular | 6.1.1.1 | MYSTI_03436 | -
L-proline:tRNA(Pro) ligase (AMP-forming) | H(+) + diphosphate(3-) + AMP + L-prolyl-tRNA(Pro) <-> L-proline + ATP + tRNA(Pro) | intracellular | 6.1.1.15 | MYSTI_07262 | -
10-Formyltetrahydrofolate:L-methionyl-tRNA N-formyltransferase | (6S)-5,6,7,8-tetrahydrofolate + N-formylmethionyl-tRNA(fMet) <-> 10-formyltetrahydrofolate(2-) + Met-tRNA(Met) | intracellular | 2.1.2.9 | MYSTI_01418 | -